Organism: Bos taurus
Category: Metabolite Pathway / Metabolic
Propagated by homology from SMP0034571

## Description
A triglyceride (TG, triacylglycerol, TAG, or triacylglyceride) is an ester derived from glycerol and three fatty acids. Triglycerides are the main constituents of body fat in humans and other animals, as well as vegetable fat. They are also present in the blood to enable the bidirectional transference of adipose fat and blood glucose from the liver, and are a major component of human skin oils. (Wikipedia) De novo biosynthesis of triglycerides is also known as the phosphatidic acid pathway, and it is mainly associated with the liver and adipose tissue. All membrane-localized enzymes are coloured dark green in the image. First, dihydroxyacetone phosphate (or glycerone phosphate) from glycolysis is used by the cytosolic enzyme glycerol-3-phosphate dehydrogenase [NAD(+)] to synthesize sn-glycerol 3-phosphate. Second, the mitochondrial outer membrane enzyme glycerol-3-phosphate acyltransferase esterifies an acyl-group to the sn-1 position of sn-glycerol 3-phosphate to form 1-acyl-sn-glycerol 3-phosphate (lysophosphatidic acid or LPA). The next three steps are localized to the endoplasmic reticulum membrane. The enzyme 1-acyl-sn-glycerol-3-phosphate acyltransferase converts LPA into phosphatidic acid (1,2-diacyl-sn-glycerol 3-phosphate) by esterifying an acyl-group to the sn-2 position of the glycerol backbone. Next, magnesium-dependent phosphatidate phosphatase catalyzes the conversion of phosphatidic acid into diacylglycerol. Last, the enzyme diacylglycerol O-acyltransferase synthesizes triacylglycerol from diacylglycerol and a fatty acyl-CoA.

## Reactions among these elements
1. Dihydroxyacetone phosphate + NADH => Glycerol 3-phosphate + NAD; catalysed by Glycerol-3-phosphate dehydrogenase [NAD(+)], cytoplasmic (GPD1)
2. Eicosadienoyl-CoA + Glycerol 3-phosphate => Coenzyme A + LysoPA(20:2(11Z,14Z)/0:0); catalysed by Glycerol-3-phosphate acyltransferase (GNPAT)
3. LysoPA(20:2(11Z,14Z)/0:0) + Stearoyl-CoA => Coenzyme A + PA(20:2(11Z,14Z)/18:0); catalysed by 1-Acyl-sn-glycerol-3-phosphate acyltransferase
4. PA(20:2(11Z,14Z)/18:0) + Water => DG(20:2(11Z,14Z)/18:0/0:0) + Phosphate; catalysed by Phosphatidate phosphatase
5. DG(20:2(11Z,14Z)/18:0/0:0) + Dihomo-γ-Linolenoyl-CoA => TG(20:2(11Z,14Z)/18:0/20:3(8Z,11Z,14Z)) + Coenzyme A; catalysed by Diacylglycerol O-acyltransferase

## Proteins
Glycerol-3-phosphate dehydrogenase [NAD(+)], cytoplasmic (GPD1, Q5EA88)

## Metabolites
Coenzyme A; DG(20:2(11Z,14Z)/18:0/0:0); Dihomo-γ-Linolenoyl-CoA; Dihydroxyacetone phosphate; Eicosadienoyl-CoA; Glycerol 3-phosphate; Hydrogen Ion; LysoPA(20:2(11Z,14Z)/0:0); NAD; NADH; PA(20:2(11Z,14Z)/18:0); Phosphate; Stearoyl-CoA; TG(20:2(11Z,14Z)/18:0/20:3(8Z,11Z,14Z)); Water

## References
PMID 16305752, PMID 16276094, PMID 11860120, PMID 19393038, PMID 11827942, PMID 12077321

Pathway: De Novo Triacylglycerol Biosynthesis TG(20:2(11Z,14Z)/18:0/20:3(8Z,11Z,14Z)) (SMP0160221, PW161890)